Sulfur metabolism in Homo sapiens
Subsystem of RPMI_8226 (SysBioChalmers/EnzymeConstrained_humanModels), a genome-scale metabolic model of Homo sapiens. It holds 4 reactions and 4 genes.

1. HMR_3861, EC 2.6.1.1
   3-sulfinoalanine + AKG + H+ -> 3-sulfinylpyruvic acid + glutamate  (cytosol)
   Genes: GOT1

2. HMR_4084, EC 3.1.3.7
   H2O + PAP -> AMP + Pi  (cytosol)
   Genes: BPNT2 or BPNT1
   Evidence: PMID 10224133

3. HMR_4187, EC 3.1.3.7
   H2O + PAPS -> adenylyl sulfate + Pi  (cytosol)
   Genes: BPNT2 or BPNT1
   Evidence: PMID 10224133

4. S-Adenosyl-L-Methionine:Sarcosine N-Methyltransferase (HMR_4701), EC 1.5.8.4
   dimethylglycine + H+ + SAH -> SAM + sarcosine  (cytosol)
   Genes: SARDH

Genes: GOT1, BPNT2, BPNT1, SARDH